A KEGG organism pathway
Organism: Buchnera aphidicola Ak (Acyrthosiphon kondoi) (Prokaryotes > Bacteria > Enterobacteria > Buchnera)
Projected from a reference pathway through KEGG orthologs, so not all of it need apply to this organism.

Genes
* secY (BAKON_509): preprotein translocase subunit SecY [K03076]
* secE (BAKON_040): preprotein translocase subunit SecE [K03073]
* secG (BAKON_383): preprotein translocase subunit SecG [K03075]
* yajC (BAKON_133): hypothetical protein [K03210]
* yidC (BAKON_015): 60 kDa inner-membrane protein [K03217]
* secA (BAKON_202): preprotein translocase subunit SecA [K03070; EC 7.4.2.8]
* secB (BAKON_053): preprotein translocase subunit SecB [K03071]
* ffh (BAKON_396): signal recognition particle protein [K03106; EC 3.6.5.4]
* BAKON_485: 4.5S RNA component of the signal recognition particle [K01983]
* ftsY (BAKON_024): cell division protein FtsY [K03110]
* lepB (BAKON_261): signal peptidase I [K03100; EC 3.4.21.89]
* lspA (BAKON_147): lipoprotein signal peptidase [K03101; EC 3.4.23.36]

The pathway described above: Protein export - Buchnera aphidicola Ak (Acyrthosiphon kondoi)
KEGG pathway bak03060
Class: Genetic Information Processing > Folding, sorting and degradation

The protein export is the active transport of proteins from the cytoplasm to the exterior of the cell, or to the periplasmic compartment in Gram-negative bacteria. The sec dependent pathway is the general protein export system that transports newly synthesized proteins into or across the cell membrane. The translocation channel is formed from a conserved trimeric membrane protein complex, called the Sec61/SecY complex. The twin-arginine translocation (Tat) pathway is another protein transport system that transports folded proteins in bacteria, archaea, and chloroplasts. Many Tat systems comprise three functionally different membrane proteins, TatA, TatB, and TatC, but TatA and TatE seem to have overlapping functions, with TatA having by far the more important role.
